glucose and glucose-1-phosphate degradation in an organism or community that the file does not name
Subsystem of C_beijerinckii_13821 (DriesClose/Validation-PaRMMoSaHN), a genome-scale metabolic model of an organism or community that the file does not name. It holds 13 reactions and 3 genes.

1. ATP:D-glucose 6-phosphotransferase, EC 2.7.1.1, 2.7.1.2
   D-Glucose + ATP → H+ + ADP + D-glucose-6-phosphate  (cytosol)
   Genes: EGBHEG_06615

2. alpha-D-Glucose 1-phosphate 1,6-phosphomutase, EC 5.4.2.2, 2.7.5.1
   Glucose-1-phosphate ⇌ D-glucose-6-phosphate  (cytosol)
   Genes: EGBHEG_18405

3. D-Ribose 1,5-phosphomutase, EC 5.4.2.7, 2.7.5.6
   Ribose 1-phosphate ⇌ ribose-5-phosphate  (cytosol)
   Genes: EGBHEG_16090 or EGBHEG_18405

4. D-Glucono-1,5-lactone lactonohydrolase, EC 3.1.1.17
   H2O + Gluconolactone → H+ + GLCN  (cytosol)

5. ATP:beta-D-glucose 6-phosphotransferase, EC 2.7.1.1, 2.7.1.2
   beta-D-Glucose + ATP → H+ + ADP + beta-D-Glucose 6-phosphate  (cytosol)
   Genes: EGBHEG_06615

6. alpha-D-glucose 1,6-phosphomutase, EC 5.4.2.2, 2.7.5.1
   Glucose-1-phosphate ⇌ beta-D-Glucose 6-phosphate  (cytosol)
   Genes: EGBHEG_18405

7. L-Arabinono-1,5-lactone lactonohydrolase, EC 3.1.1.17
   H2O + L-Arabinono-1,5-lactone → H+ + L-Arabinonate  (cytosol)

8. L-Gulono-1,4-lactone lactonohydrolase, EC 3.1.1.17
   H2O + L-Gulonolactone ⇌ H+ + Gulonate  (cytosol)

9. alpha-D-Hexose 1-phosphate 1,6-phosphomutase, EC 5.4.2.2, 2.7.5.1
   alpha-D-Hexose 1-phosphate ⇌ alpha-D-Hexose 6-phosphate  (cytosol)
   Genes: EGBHEG_18405

10. epsilon-Caprolactone lactonohydrolase, EC 3.1.1.17
   H2O + 2-Oxepanone → H+ + 6-Hydroxyhexanoate  (cytosol)

11. L-Dehydroascorbate lactonohydrolase, EC 3.1.1.17
   H2O + Dehydroascorbate → 2,3-Dioxo-L-gulonate  (cytosol)

12. D-Ribose 1,5-phosphomutase, EC 5.4.2.7, 2.7.5.6
   Ribose 1-phosphate ⇌ alpha-D-Ribose 5-phosphate  (cytosol)
   Genes: EGBHEG_16090 or EGBHEG_18405

13. ATP:alpha-D-glucose 6-phosphotransferase, EC 2.7.1.1, 2.7.1.2
   ATP + ALPHA-D-GLUCOSE → H+ + ADP + 6-O-phosphonato-alpha-D-glucopyranose  (cytosol)
   Genes: EGBHEG_06615